Model Exported from COBRA Toolbox (emilpaulitz/PCM): MetaCyc:L-Ndelta-acetylornithine biosynthesis
Organism: an organism or community that the file does not name
3 reactions and 1 gene.

reaction | equation | compartment | EC | gene rule | PMID
(spontaneous) | L-glutamic <-> H2O, water + H+, proton + (S)-1-pyrroline-5-carboxylate | chloroplast | - | - | -
L-arginine amidinohydrolase | H2O, water + L-Arginine <-> L-Ornithine + Urea | chloroplast | 3.5.3.1 | At4g08870 | -
L-ornithine:2-oxo-acid aminotransferase | alpha-Ketoglutarate, 2-Oxoglutarate + L-Ornithine + H+, proton <-> Glutamate + L-glutamic | chloroplast | 2.6.1.13 | - | -